dCMP transport via diffusion in an organism or community that the file does not name
Subsystem of iAK692_autotrophy.xml (MEWorkbench/biocomponents), a genome-scale metabolic model of an organism or community that the file does not name. It holds 2 reactions.

- dCMP [cytosol] <=> dCMP [extra_organism]. dCMPtex, no gene assigned. Closed in the default model.
Boundary reactions, extra_organism, closed by default: dCMP.